One subsystem of KBase model GCF_000960975.1, a genome-scale metabolic model of Martelella endophytica: 20 reactions and 24 genes.
The model file names no subsystems; reactions are grouped by the subsystem or pathway that their identifiers have in BiGG, VMH, KEGG or MetaCyc, so a group may be only a fragment of its pathway.

reaction | equation | compartment | EC | gene rule | PMID
ATP:D-ribose 5-phosphotransferase | ATP + D-Ribose <=> ADP + H+ + ribose-5-phosphate | cytosol | 2.7.1.15 | TM49_RS17950 and TM49_RS03305 and TM49_RS19450 | -
D-ribose-5-phosphate aldose-ketose-isomerase | ribose-5-phosphate <=> D-Ribulose5-phosphate | cytosol | 5.3.1.6 | TM49_RS17730 | -
D-Ribulose-5-phosphate 3-epimerase | D-Ribulose5-phosphate <=> D-Xylulose5-phosphate | cytosol | 5.1.3.1 | TM49_RS14210 | -
D-Xylulose 5-phosphate D-glyceraldehyde-3-phosphate-lyase (adding phosphate; acetyl-phosphate-forming) | Phosphate + D-Xylulose5-phosphate => H2O + Glyceraldehyde3-phosphate + Acetylphosphate | cytosol | 4.1.2.22, 4.1.2.9 | TM49_RS18000 | -
2-dehydro-3-deoxy-D-gluconate-6-phosphate D-glyceraldehyde-3-phosphate-lyase | 2-Keto-3-deoxy-6-phosphogluconate <=> Pyruvate + Glyceraldehyde3-phosphate | cytosol | 4.1.2.-, 4.1.2.14 | TM49_RS01880 | -
sedoheptulose-7-phosphate:D-glyceraldehyde-3-phosphate glyceronetransferase | Glyceraldehyde3-phosphate + Sedoheptulose7-phosphate <=> D-fructose-6-phosphate + D-Erythrose4-phosphate | cytosol | 2.2.1.2 | TM49_RS05085 | -
2-deoxy-D-ribose-5-phosphate acetaldehyde-lyase (D-glyceraldehyde-3-phosphate-forming) | deoxyribose-5-phosphate <=> Acetaldehyde + Glyceraldehyde3-phosphate | cytosol | 4.1.2.4 | TM49_RS09210 and TM49_RS03310 | -
Sedoheptulose-7-phosphate:D-glyceraldehyde-3-phosphate glycolaldehyde transferase | Glyceraldehyde3-phosphate + Sedoheptulose7-phosphate <=> ribose-5-phosphate + D-Xylulose5-phosphate | cytosol | 2.2.1.1 | TM49_RS12855 | -
ATP:D-ribose-5-phosphate diphosphotransferase | ATP + ribose-5-phosphate <=> AMP + H+ + PRPP | cytosol | 2.7.6.1 | TM49_RS10430 | -
D-Ribose 1,5-phosphomutase | Ribose 1-phosphate <=> ribose-5-phosphate | cytosol | 5.4.2.2, 5.4.2.7 | TM49_RS10190 | -
2-Deoxy-D-ribose 1-phosphate 1,5-phosphomutase | deoxyribose-1-phosphate <=> deoxyribose-5-phosphate | cytosol | 5.4.2.7 | TM49_RS10190 | -
Deoxyribokinase | ADP + H+ + deoxyribose-5-phosphate <=> ATP + Thyminose | cytosol | 2.7.1.15 | TM49_RS17950 and TM49_RS03305 and TM49_RS19450 | -
beta-D-Glucose-6-phosphate:NADP+ 1-oxoreductase | NADP + beta-D-Glucose 6-phosphate <=> NADPH + H+ + 6-phospho-D-glucono-1-5-lactone | cytosol | 1.1.1.49 | TM49_RS00200 | -
6-Phospho-D-glucono-1,5-lactone lactonohydrolase | H2O + 6-phospho-D-glucono-1-5-lactone => H+ + 6-Phospho-D-gluconate | cytosol | 3.1.1.31 | TM49_RS00205 | -
6-Phospho-D-gluconate hydro-lyase(2-dehydro-3-deoxy-6-phospho-D-gluconate-forming) | 6-Phospho-D-gluconate => H2O + 2-Keto-3-deoxy-6-phosphogluconate | cytosol | 4.2.1.12 | TM49_RS00210 | -
ATP:2-dehydro-3-deoxy-D-gluconate 6-phosphotransferase | ATP + 2-keto-3-deoxygluconate <=> ADP + H+ + 2-Keto-3-deoxy-6-phosphogluconate | cytosol | 2.7.1.178, 2.7.1.45 | TM49_RS09040 | -
6-Phospho-D-gluconate:NADP+ 2-oxidoreductase (decarboxylating) | NADP + 6-Phospho-D-gluconate => NADPH + CO2 + D-Ribulose5-phosphate | cytosol | 1.1.1.351, 1.1.1.44 | TM49_RS13310 | -
ATP:D-Gluconate 6-phosphotransferase | ATP + GLCN <=> ADP + H+ + 6-Phospho-D-gluconate | cytosol | 2.7.1.12 | TM49_RS08060 | -
D-Glucono-1,5-lactone lactonohydrolase | H2O + Gluconolactone => H+ + GLCN | cytosol | 3.1.1.17 | TM49_RS22110 and TM49_RS01820 | -
D-gluconate hydro-lyase (2-dehydro-3-deoxy-D-gluconate-forming) | GLCN => H2O + 2-keto-3-deoxygluconate | cytosol | 4.2.1.140, 4.2.1.39 | TM49_RS02880 and TM49_RS03960 and TM49_RS00755 | -

Genes: TM49_RS02880, TM49_RS03960, TM49_RS00755, TM49_RS01880, TM49_RS17730, TM49_RS17950, TM49_RS03305, TM49_RS19450, TM49_RS00210, TM49_RS09040, TM49_RS14210, TM49_RS00205, TM49_RS05085, TM49_RS10190, TM49_RS09210, TM49_RS03310, TM49_RS10430, TM49_RS13310, TM49_RS18000, TM49_RS12855, TM49_RS08060, TM49_RS00200, TM49_RS22110, TM49_RS01820

Subsystem: Pentose phosphate pathway